GCF_000008765.1-checkpoint (canc1993/cheshire-gapfilling): Butanoate metabolism
Organism: an organism or community that the file does not name
3 reactions and 5 genes.
The model file names no subsystems; reactions are grouped by the subsystem or pathway that their identifiers have in BiGG, VMH, KEGG or MetaCyc, so a group may be only a fragment of its pathway.

1. Butyrate kinase, EC 2.7.2.7
   ATP + Butyrate (n-C4:0) → ADP + Butanoyl phosphate  (cytosol)
   Genes: G_NP_348286_1 or NP_349675.1

2. Phosphate butyryltransferase, EC 2.3.1.19
   Butanoyl-CoA + Phosphate ⇌ CoA + Butanoyl phosphate  (cytosol)
   Genes: G_NP_348368_1 or NP_349676.1

3. HCO3 equilibration reaction, EC 4.2.1.1
   CO2 + H2O ⇌ H+ + Bicarbonate  (cytosol)
   Genes: G_NP_349096_1 (can also be spontaneous)